A KEGG organism pathway
Organism: Polaromonas sp. SP1 (Prokaryotes > Bacteria > Betaproteobacteria > Polaromonas)
Genes are placed on KEGG's reference pathway by orthology. The organism may not use every step.

Reactions:
  5-Carboxy-2-pentenoyl-CoA => (3S)-3-Hydroxyadipyl-CoA. 5-Carboxy-2-pentenoyl-CoA + H2O <=> (3S)-3-Hydroxyadipyl-CoA (R06942, EC 4.2.1.17). Catalysed by enoyl-CoA hydratase: DT070_02670; 3-hydroxyacyl-CoA dehydrogenase / enoyl-CoA hydratase / 3-hydroxybutyryl-CoA epimerase: DT070_17910.
  (3S)-3-Hydroxyadipyl-CoA => 3-Oxoadipyl-CoA. (3S)-3-Hydroxyadipyl-CoA + NAD+ <=> 3-Oxoadipyl-CoA + NADH + H+ (R06941, EC 1.1.1.35). Catalysed by 3-hydroxyacyl-CoA dehydrogenase / enoyl-CoA hydratase / 3-hydroxybutyryl-CoA epimerase: DT070_17910.

Name of this pathway: Caprolactam degradation - Polaromonas sp. SP1
KEGG pathway pos00930
Class: Metabolism > Xenobiotics biodegradation and metabolism
